Clostridium beijerinckii NCIMB 8052 (jmcamza/biotech-strains-gems): Cofactor and Prosthetic Group Biosynthesis
Organism: Clostridium beijerinckii NCIMB 8052
113 reactions and 100 genes.
The model file names no subsystems; reactions are grouped by the subsystem or pathway that their identifiers have in BiGG, VMH, KEGG or MetaCyc, so a group may be only a fragment of its pathway.

- Apoprotein + CoA -> Acyl carrier protein + H+ + Adenosine 3',5'-bisphosphate in the cytosol. Acyl-carrier protein synthase (EC 2.7.8.7), encoded by acpS [WP_012061026_1].
- Chorismate + L-Glutamine -> 4-amino-4-deoxychorismate + L-Glutamate in the cytosol. 4-amino-4-deoxychorismate synthase (EC 2.6.1.85), encoded by pabB [WP_012060276_1] and KDJ94_RS21615 [WP_012060277_1].
- 4-amino-4-deoxychorismate -> 4-Aminobenzoate + H+ + Pyruvate in the cytosol. 4-aminobenzoate synthase (EC 4.1.3.38), encoded by mltG [WP_011968451_1] or KDJ94_RS21605 [WP_012060275_1].
- 4-Aminobenzoate + 6-hydroxymethyl-dihydropterin pyrophosphate -> Dihydropteroate + Diphosphate in the cytosol. Dihydropteroate synthase (EC 2.5.1.15), encoded by folP [WP_011967558_1].
- ATP + Dihydropteroate + L-Glutamate -> ADP + 7,8-Dihydrofolate + H+ + Phosphate in the cytosol. Dihydrofolate synthase (EC 6.3.2.17), encoded by KDJ94_RS09480 [WP_011969107_1].
- 7,8-Dihydrofolate + H+ + NADPH <-> NADP+ + 5,6,7,8-Tetrahydrofolate in the cytosol. Dihydrofolate reductase (EC 1.5.1.3), encoded by KDJ94_RS11825 [WP_012058458_1] or KDJ94_RS25930 [WP_012061103_1].
- Glyceraldehyde 3-phosphate + H+ + Pyruvate -> CO2 + 1-deoxy-D-xylulose 5-phosphate in the cytosol. 1-deoxy-D-xylulose 5-phosphate synthase (EC 2.2.1.7), encoded by dxs [WP_011969030_1].
- 1-deoxy-D-xylulose 5-phosphate + H+ + NADPH -> 2-C-methyl-D-erythritol 4-phosphate + NADP+ in the cytosol. 1-deoxy-D-xylulose reductoisomerase (EC 1.1.1.267), encoded by dxr [WP_011968532_1].
- 2-C-methyl-D-erythritol 4-phosphate + CTP + H+ -> 4-(cytidine 5'-diphospho)-2-C-methyl-D-erythritol + Diphosphate in the cytosol. 2-C-methyl-D-erythritol 4-phosphate cytidylyltransferase (EC 2.7.7.60), encoded by ispD [WP_011967492_1].
- 4-(cytidine 5'-diphospho)-2-C-methyl-D-erythritol + ATP -> 2-phospho-4-(cytidine 5'-diphospho)-2-C-methyl-D-erythritol + ADP + H+ in the cytosol. 4-(cytidine 5'-diphospho)-2-C-methyl-D-erythritol kinase (EC 2.7.1.148), encoded by ispE [WP_011967743_1].
- 2-phospho-4-(cytidine 5'-diphospho)-2-C-methyl-D-erythritol -> 2-C-methyl-D-erythritol 2,4-cyclodiphosphate + CMP in the cytosol. 2-C-methyl-D-erythritol 2,4-cyclodiphosphate synthase (EC 4.6.1.12), encoded by ispF [WP_011967647_1].
- 2-C-methyl-D-erythritol 2,4-cyclodiphosphate + NADH -> 1-hydroxy-2-methyl-2-(E)-butenyl 4-diphosphate + H2O + NAD+ in the cytosol. 2C-methyl-D-erythritol 2,4 cyclodiphosphate dehydratase, encoded by ispG [WP_011968534_1].
- H+ + 1-hydroxy-2-methyl-2-(E)-butenyl 4-diphosphate + NADH -> Dimethylallyl diphosphate + H2O + NAD+ in the cytosol. 1-hydroxy-2-methyl-2-(E)-butenyl 4-diphosphate reductase (dmpp) (EC 1.17.1.2), encoded by KDJ94_RS13455 [WP_012058756_1].
- Dimethylallyl diphosphate + Isopentenyl diphosphate -> Geranyl diphosphate + Diphosphate in the cytosol. Dimethylallyltranstransferase (EC 2.5.1.1), encoded by KDJ94_RS09075 [WP_011969029_1].
- Geranyl diphosphate + Isopentenyl diphosphate -> Farnesyl diphosphate + Diphosphate in the cytosol. Geranyltranstransferase (EC 2.5.1.10), encoded by KDJ94_RS09075 [WP_011969029_1].
- Farnesyl diphosphate + 5 Isopentenyl diphosphate -> All-trans-Octaprenyl diphosphate + 5 Diphosphate in the cytosol. Octaprenyl pyrophosphate synthase (EC 2.5.1.90), encoded by KDJ94_RS15680 [WP_012059163_1].
- 1,4-Dihydroxy-2-naphthoate + All-trans-Octaprenyl diphosphate -> 2-Demethylmenaquinone 8 + CO2 + H+ + Diphosphate in the cytosol. 1,4-dihydroxy-2-naphthoate octaprenyltransferase, encoded by KDJ94_RS15835 [WP_012059191_1].
- 2-Demethylmenaquinone 8 + S-Adenosyl-L-methionine -> S-Adenosyl-L-homocysteine + H+ + Menaquinone 8 in the cytosol. S-adenosylmethione:2-demethylmenaquinone methyltransferase, encoded by WP_012060287.1.
- 1,4-Dihydroxy-2-naphthoate + H+ + All-trans-Octaprenyl diphosphate -> 2-Demethylmenaquinol 8 + CO2 + Diphosphate in the cytosol. 1,4-dihydroxy-2-naphthoate octaprenyltransferase (EC 2.5.1.74), encoded by menA [WP_012059159_1].
- 2-Demethylmenaquinol 8 + S-Adenosyl-L-methionine -> S-Adenosyl-L-homocysteine + H+ + Menaquinol 8 in the cytosol. S-adenosylmethione:2-demthylmenaquinole methyltransferase (menaquinone 8) (EC 2.1.1.163), encoded by ubiE [WP_012059157_1] or WP_012060287.1.
- Farnesyl diphosphate + 8 Isopentenyl diphosphate -> 8 Diphosphate + Undecaprenyl diphosphate in the cytosol. Undecaprenyl diphosphate synthase (EC 2.5.1, 2.5.1.31, 2.5.1.), encoded by KDJ94_RS06385 [WP_011968529_1] or KDJ94_RS06840 [WP_011968616_1].
- Isopentenyl diphosphate <-> Dimethylallyl diphosphate in the cytosol. Isopentenyl-diphosphate D-isomerase (EC 5.3.3.2), encoded by KDJ94_RS09195 [WP_011969054_1] or idi [WP_012059271_1].
- H+ + 1-hydroxy-2-methyl-2-(E)-butenyl 4-diphosphate + NADH -> H2O + Isopentenyl diphosphate + NAD+ in the cytosol. 1-hydroxy-2-methyl-2-(E)-butenyl 4-diphosphate reductase (ipdp) (EC 1.17.1.2), encoded by KDJ94_RS13455 [WP_012058756_1].
- ATP + L-Cysteine + 1-deoxy-D-xylulose 5-phosphate + L-Tyrosine -> 4-Methyl-5-(2-phosphoethyl)-thiazole + L-Alanine + AMP + CO2 + H+ + H2O + Diphosphate + 4-Hydroxy-benzyl alcohol in the cytosol. Thiazole phosphate synthesis, encoded by thiS [WP_011968846_1] or KDJ94_RS08105 [WP_011968847_1] or hydG [WP_012060595_1] or (thiI [WP_011968647_1] and KDJ94_RS25745 [WP_012061066_1]).
- 2-Methyl-4-amino-5-hydroxymethylpyrimidine diphosphate + 4-Methyl-5-(2-phosphoethyl)-thiazole + H+ -> Diphosphate + Thiamin monophosphate in the cytosol. Thiamine-phosphate diphosphorylase (EC 2.5.1.3), encoded by KDJ94_RS03605 [WP_011967996_1] or thiE [WP_012060643_1].
- ATP + Thiamin monophosphate -> ADP + Thiamine diphosphate in the cytosol. Thiamine-phosphate kinase (EC 2.7.4.16), no gene assigned.
- ATP + L-Glutamate + TRNA (Glu) -> AMP + L-Glutamyl-tRNA(Glu) + Diphosphate in the cytosol. Glutamyl-tRNA synthetase (EC 6.1.1.24), encoded by gltX [WP_011968759_1].
- L-Glutamyl-tRNA(Glu) + H+ + NADPH -> L-Glutamate 1-semialdehyde + NADP+ + TRNA (Glu) in the cytosol. Glutamyl-tRNA reductase (EC 1.2.1.70), encoded by hemA [WP_011968617_1].
- L-Glutamate 1-semialdehyde <-> 5-Amino-4-oxopentanoate in the cytosol. Glutamate-1-semialdehyde aminotransferase (EC 5.4.3.8), encoded by hemL [WP_011968622_1].
- 2 5-Amino-4-oxopentanoate -> H+ + 2 H2O + Porphobilinogen in the cytosol. Porphobilinogen synthase (EC 4.2.1.24), encoded by hemB [WP_011968621_1].
- H2O + 4 Porphobilinogen -> Hydroxymethylbilane + 4 Ammonium in the cytosol. Hydroxymethylbilane synthase (EC 4.3.1.8), encoded by hemC [WP_011968619_1].
- Hydroxymethylbilane -> H2O + Uroporphyrinogen III in the cytosol. Uroporphyrinogen-III synthase (EC 4.2.1.75), encoded by cobA [WP_011968620_1].
- 2 S-Adenosyl-L-methionine + Uroporphyrinogen III -> 2 S-Adenosyl-L-homocysteine + Dihydrosirohydrochlorin + H+ in the cytosol. Uroporphyrinogen methyltransferase (EC 2.1.1.107), encoded by cobA [WP_011968620_1].
- Dihydrosirohydrochlorin + NAD+ -> H+ + NADH + Sirohydrochlorin in the cytosol. Sirohydrochlorin dehydrogenase (NAD) (EC 1.3.1.76), encoded by KDJ94_RS06850 [WP_011968618_1].
- Fe2+ + Sirohydrochlorin -> 3 H+ + Siroheme in the cytosol. Sirohydrochlorin ferrochelatase (EC 4.99.1.4), encoded by KDJ94_RS06850 [WP_011968618_1].
- L-Glutamate + 2-Oxo-3-hydroxy-4-phosphobutanoate <-> 2-Oxoglutarate + O-Phospho-4-hydroxy-L-threonine in the cytosol. O-Phospho-4-hydroxy-L-threonine:2-oxoglutarate aminotransferase (EC 2.6.1.52), encoded by serC [WP_011967440_1].
- H2O + O-Phospho-4-hydroxy-L-threonine -> 4-Hydroxy-L-threonine + Phosphate in the cytosol. 4-Hydroxy-L-threonine synthase (EC 4.2.3.1), encoded by thrC [WP_011968627_1].
- 4-Hydroxy-L-threonine + ATP -> ADP + H+ + O-Phospho-4-hydroxy-L-threonine in the cytosol. 4-Hydroxy-L-threonine kinase (EC 2.7.1), no gene assigned.
- 5-amino-1-(5-phospho-D-ribosyl)imidazole + H2O + NAD+ -> 4-Amino-2-methyl-5-phosphomethylpyrimidine + 2 Formate + 3 H+ + NADH in the cytosol. 4-amino-2-methyl-5-phosphomethylpyrimidine synthetase, encoded by thiC [WP_012060645_1].
- 4-Amino-2-methyl-5-phosphomethylpyrimidine + ATP -> 2-Methyl-4-amino-5-hydroxymethylpyrimidine diphosphate + ADP in the cytosol. Phosphomethylpyrimidine kinase (EC 2.7.4.7), encoded by thiD [WP_012060646_1].
- 2-Methyl-4-amino-5-hydroxymethylpyrimidine diphosphate + H2O -> 4-Amino-2-methyl-5-phosphomethylpyrimidine + H+ + Phosphate in the cytosol. 2-Methyl-4-amino-5-hydroxymethylpyrimidine diphosphatase, encoded by KDJ94_RS23385 [WP_012060623_1].
- 5-Amino-6-(5'-phosphoribosylamino)uracil + H+ + NADPH -> 5-Amino-6-(5'-phosphoribitylamino)uracil + NADP+ in the cytosol. 5-amino-6-(5-phosphoribosylamino)uracil reductase (EC 1.1.1.193), encoded by ribD [WP_011968560_1].
- 5-Amino-6-(5'-phosphoribitylamino)uracil + H2O -> 4-(1-D-Ribitylamino)-5-aminouracil + Phosphate in the cytosol. Pyrimidine phosphatase (EC 3.1.3.-), no gene assigned.
- 4-(1-D-Ribitylamino)-5-aminouracil + 3,4-dihydroxy-2-butanone 4-phosphate -> 6,7-Dimethyl-8-(1-D-ribityl)lumazine + 2 H2O + Phosphate in the cytosol. Riboflavin synthase (EC 2.5.1.78), encoded by ribH [WP_011968563_1].
- 2 6,7-Dimethyl-8-(1-D-ribityl)lumazine -> 4-(1-D-Ribitylamino)-5-aminouracil + Riboflavin in the cytosol. Riboflavin synthase (EC 2.5.1.9), encoded by KDJ94_RS06550 [WP_011968561_1].
- H+ + NADPH + Riboflavin -> NADP+ + Reduced riboflavin in the cytosol. Flavin reductase (EC 1.5.1.41), encoded by KDJ94_RS01910 [WP_011967695_1].
- H+ + NADH + Riboflavin -> NAD+ + Reduced riboflavin in the cytosol. Flavin reductase (NAD) (EC 1.5.1.41), encoded by KDJ94_RS01910 [WP_011967695_1].
- ATP + Riboflavin -> ADP + FMN + H+ in the cytosol. Riboflavin kinase (EC 2.7.1.26), encoded by KDJ94_RS06455 [WP_011968543_1] or KDJ94_RS08310 [WP_011968886_1].
- ATP + FMN + H+ -> FAD + Diphosphate in the cytosol. FMN adenylyltransferase (EC 2.7.7.2), encoded by KDJ94_RS06455 [WP_011968543_1].
- FMN + H+ + NADH -> Reduced FMN + NAD+ in the cytosol. FMN reductase (EC 1.5.1.42), encoded by namA [WP_012059704_1].
- L-Aspartate + H+ -> Beta-Alanine + CO2 in the cytosol. Aspartate 1-decarboxylase (EC 4.1.1.15), encoded by panD [WP_012058819_1].
- Beta-Alanine + ATP + (R)-Pantoate -> AMP + H+ + (R)-Pantothenate + Diphosphate in the cytosol. Pantothenate synthase (EC 6.3.2.1), encoded by panC [WP_012058820_1].
- ATP + (R)-Pantothenate -> D-4'-Phosphopantothenate + ADP + H+ in the cytosol. Pantothenate kinase (EC 2.7.1.33), encoded by KDJ94_RS00620 [WP_011967466_1] or udk [WP_011968885_1].
- D-4'-Phosphopantothenate + CTP + L-Cysteine -> N-((R)-4-Phosphopantothenoyl)-L-cysteine + CMP + H+ + Diphosphate in the cytosol. Phosphopantothenate-cysteine ligase (EC 6.3.2.5), encoded by coaBC [WP_011968483_1].
- N-((R)-4-Phosphopantothenoyl)-L-cysteine + H+ -> CO2 + Pantetheine 4'-phosphate in the cytosol. Phosphopantothenoylcysteine decarboxylase (EC 4.1.1.36), encoded by coaBC [WP_011968483_1].
- ATP + H+ + Pantetheine 4'-phosphate -> Dephospho-CoA + Diphosphate in the cytosol. Pantetheine-phosphate adenylyltransferase (EC 2.7.7.3), encoded by coaD [WP_011968499_1].
- ATP + Dephospho-CoA -> ADP + CoA + H+ in the cytosol. Dephospho-CoA kinase (EC 2.7.1.24), encoded by coaE [WP_026015823_1].
- L-Aspartate + O2 -> H+ + Hydrogen peroxide + Iminoaspartate in the cytosol. L-aspartate oxidase (EC 1.4.3.16), no gene assigned.
- Dihydroxyacetone phosphate + Iminoaspartate -> 2 H2O + Phosphate + Quinolinate in the cytosol. Quinolinate synthase (EC 2.5.1.72), encoded by WP_011968136.1.
- 2 H+ + 5-Phospho-alpha-D-ribose 1-diphosphate + Quinolinate -> CO2 + Nicotinate D-ribonucleotide + Diphosphate in the cytosol. Nicotinate-nucleotide diphosphorylase (carboxylating) (EC 2.4.2.19), encoded by nadC [WP_011968138_1].
- Dethiobiotin + 2 Sulfur <-> Biotin + Hydrogen sulfide in the cytosol. Biotin synthase (EC 2.8.1.6), encoded by hydE [WP_011967651_1].
- S-Adenosyl-L-methionine + Dethiobiotin + Sulfur -> Biotin + 5'-Deoxyadenosine + H+ + L-Methionine in the cytosol. Biotin synthase (EC 2.8.1.6), encoded by bioB [WP_012058145_1].
- 5'-Deoxyadenosine + H2O -> 5'-deoxyribose + Adenine in the cytosol. 5'-deoxyadenosine nuclosidase, no gene assigned.
- ATP + Cobinamide + H+ <-> Adenosyl cobinamide + Inorganic triphosphate in the cytosol. Cobinamide adenyltransferase (EC 2.5.1.17), encoded by KDJ94_RS06745 [WP_011968597_1].
- ATP + Cob(I)alamin + H+ <-> Adenosylcobalamin + Inorganic triphosphate in the cytosol. Cob(I)alamin adenosyltransferase (EC 2.5.1.17), encoded by KDJ94_RS06745 [WP_011968597_1].
- ATP + Cobinamide + H2O -> Adenosyl cobinamide + Phosphate + Diphosphate in the cytosol. Cobinamide adenyltransferase, encoded by KDJ94_RS06745 [WP_011968597_1].
- ATP + Cob(I)alamin + H2O -> Adenosylcobalamin + Phosphate + Diphosphate in the cytosol. Cob(I)alamin adenosyltransferase (EC 2.5.1.17), encoded by KDJ94_RS06745 [WP_011968597_1].
- GTP + H2O -> Cyclic pyranopterin monophosphate + Diphosphate in the cytosol. Cyclic pyranopterin monophosphate synthase (EC 4.1.99.18), encoded by moaC [WP_012058221_1] and nirJ2 [WP_038458329_1].
- Cyclic pyranopterin monophosphate + Cu2+ + 2 MoaD Protein with thiocarboxylate -> 5 H+ + 2 MoaD Protein with carboxylate + Molybdopterin in the cytosol. Molybdopterin synthase, no gene assigned.
- ATP + H+ + MoaD Protein with carboxylate -> MoaD Protein with bound AMP + Diphosphate in the cytosol. Molybdopterin synthase sulfurylase, no gene assigned.
- IscS with bound sulfur + MoaD Protein with bound AMP + NADH -> AMP + IscS sulfur acceptor protein + MoaD Protein with thiocarboxylate + NAD+ in the cytosol. MoaD sulfuration (nadh, assumed), no gene assigned.
- L-Cysteine + IscS sulfur acceptor protein -> L-Alanine + IscS with bound sulfur in the cytosol. ISC Cysteine desulfuration, encoded by nifS [WP_011968439_1].
- [2Fe-1S] desulfurated iron-sulfur cluster + IscS with bound sulfur + IscU scaffold protein -> 4 H+ + IscS sulfur acceptor protein + IscU with bound [2Fe-2S] cluster in the cytosol. ISC [2Fe-2S] regeneration, encoded by nifS [WP_011968439_1] and nifU [WP_011968440_1].
- 4 H+ + IscU with bound [2Fe-2S] cluster -> [2Fe-2S] iron-sulfur cluster + IscU scaffold protein in the cytosol. ISC [2Fe-2S] Transfer, encoded by nifS [WP_011968439_1] and nifU [WP_011968440_1].
- [2Fe-2S] iron-sulfur cluster + S-Adenosyl-L-methionine + Dethiobiotin -> [2Fe-1S] desulfurated iron-sulfur cluster + Biotin + 5'-Deoxyadenosine + H+ + L-Methionine in the cytosol. Biotin synthase, encoded by bioB [WP_012058145_1].
- ATP + H+ + Molybdopterin -> Adenylated molybdopterin + Diphosphate in the cytosol. Molybdopterin adenylyltransferase (EC 2.7.7.75), encoded by KDJ94_RS19955 [WP_012059968_1].
- Molybdenum cofactor + Adenylated molybdopterin -> AMP + Bis-molybdenum cofactor + Cu2+ in the cytosol. Bis-molybdenum cofactor synthase, encoded by KDJ94_RS10565 [WP_012058219_1] or KDJ94_RS19940 [WP_012059965_1].
- Bis-molybdenum cofactor + GTP + H+ -> Bis-molybdopterin mono-guanine dinucleotide + Diphosphate in the cytosol. Bis-molybdopterin guanine dinucleotide synthase (single GDP), encoded by KDJ94_RS19910 [WP_012059959_1] or mobB [WP_012059964_1].
- Bis-molybdopterin mono-guanine dinucleotide + GTP + H+ -> Bis-molybdopterin guanine dinucleotide + Diphosphate in the cytosol. Bis-molybdopterin guanine dinucleotide synthase, encoded by KDJ94_RS19910 [WP_012059959_1] or mobB [WP_012059964_1].
- 2 H+ + Molybdate + Adenylated molybdopterin -> AMP + Cu2+ + H2O + Molybdenum cofactor in the cytosol. Molybdenum cofactor synthase, encoded by KDJ94_RS10565 [WP_012058219_1] or KDJ94_RS19940 [WP_012059965_1].
- D-Ribulose 5-phosphate -> 3,4-dihydroxy-2-butanone 4-phosphate + Formate + H+ in the cytosol. 3,4-Dihydroxy-2-butanone-4-phosphate synthase (EC 4.1.99.12), encoded by KDJ94_RS06555 [WP_011968562_1].
- 2,3-dihydroxybenzoylserine + H2O -> 2,3-Dihydroxybenzoate + H+ + L-Serine in the cytosol. 2 3 dihydroxybenzoylserine hydrolase, no gene assigned.
- 2,3-Dihydroxybenzoate + ATP + H+ -> (2,3-Dihydroxybenzoyl)adenylate + Diphosphate in the cytosol. 2,3-dihydroxybenzoate adenylate synthase (EC 2.7.7.58), no gene assigned.
- 3 (2,3-Dihydroxybenzoyl)adenylate + 3 L-seryl-AMP -> 6 AMP + Enterochelin + 6 H+ in the cytosol. Enterochelin synthase, no gene assigned.
- ATP + H+ + L-Serine <-> Diphosphate + L-seryl-AMP in the cytosol. (L-seryl)adenylate synthase, encoded by KDJ94_RS05875 [WP_011968432_1].
- D-Erythrose 4-phosphate + H2O + NAD+ <-> 4-Phospho-D-erythronate + 2 H+ + NADH in the cytosol. Erythrose 4-phosphate dehydrogenase (EC 1.2.1.72), no gene assigned.
- 4-Phospho-D-erythronate + NAD+ <-> H+ + NADH + 2-Oxo-3-hydroxy-4-phosphobutanoate in the cytosol. Erythronate 4-phosphate (4per) dehydrogenase (EC 1.1.1.290), encoded by KDJ94_RS11625 [WP_012058419_1].
- Oxidized glutathione + H+ + NADPH <-> 2 Reduced glutathione + NADP+ in the cytosol. Glutathione oxidoreductase (EC 1.8.1.7), no gene assigned.
- GTP + H2O -> 2-Amino-4-hydroxy-6-(erythro-1,2,3-trihydroxypropyl)dihydropteridine triphosphate + Formate + H+ in the cytosol. GTP cyclohydrolase I (EC 3.5.4.16), encoded by folE [WP_012058751_1] or queF [WP_012058753_1].
- 2-Amino-4-hydroxy-6-(erythro-1,2,3-trihydroxypropyl)dihydropteridine triphosphate + H2O -> Dihydroneopterin monophosphate + H+ + Diphosphate in the cytosol. Dihydroneopterin triphosphate pyrophosphatase (EC 3.6.1.67), encoded by recQ [WP_011969147_1] or KDJ94_RS14655 [WP_012058981_1].
- Dihydroneopterin monophosphate + H2O -> Dihydroneopterin + Phosphate in the cytosol. Dihydroneopterin monophosphate dephosphorylase (EC 3.6.1.-), encoded by recQ [WP_011969147_1] or arsA [WP_012058336_1].
- Dihydroneopterin <-> 6-hydroxymethyl dihydropterin + Glycolaldehyde in the cytosol. Dihydroneopterin aldolase reversible (EC 4.1.2.25), encoded by fsa [WP_012060610_1].
- 6-hydroxymethyl dihydropterin + ATP -> 6-hydroxymethyl-dihydropterin pyrophosphate + AMP + H+ in the cytosol. 6-hydroxymethyl-dihydropterin pyrophosphokinase (EC 2.7.6.3), no gene assigned.
- ATP + GTP -> AMP + Guanosine 3'-diphosphate 5'-triphosphate + H+ in the cytosol. GTP diphosphokinase (EC 2.7.6.5), encoded by KDJ94_RS08215 [WP_011968868_1] or KDJ94_RS17355 [WP_012059470_1] or yjbM [WP_023973943_1].
- Guanosine 3'-diphosphate 5'-triphosphate + H2O -> GTP + Diphosphate in the cytosol. Guanosine 3'-diphosphate 5'-triphosphate 3'-diphosphatase (EC 3.1.7.2), no gene assigned.
- 4-Methyl-5-(2-hydroxyethyl)-thiazole + ATP -> 4-Methyl-5-(2-phosphoethyl)-thiazole + ADP + H+ in the cytosol. Hydroxyethylthiazole kinase (EC 2.7.1.50), encoded by thiM [WP_012060644_1].
- 4-Amino-5-hydroxymethyl-2-methylpyrimidine + ATP -> 4-Amino-2-methyl-5-phosphomethylpyrimidine + ADP + H+ in the cytosol. Hydroxymethylpyrimidine kinase (ATP) (EC 2.7.1.49), encoded by KDJ94_RS09765 [WP_011969164_1] or thiD [WP_012060646_1].
- 3-Methyl-2-oxobutanoate + H2O + 5,10-Methylenetetrahydrofolate -> 2-Dehydropantoate + 5,6,7,8-Tetrahydrofolate in the cytosol. 3-methyl-2-oxobutanoate hydroxymethyltransferase (EC 2.1.2.11), encoded by panB [WP_012058821_1].
- 2-Dehydropantoate + H+ + NADPH -> NADP+ + (R)-Pantoate in the cytosol. 2-dehydropantoate 2-reductase (EC 1.1.1.169), encoded by ilvC [WP_011967570_1] or KDJ94_RS06590 [WP_011968569_1].
- H2O + NAD+ -> AMP + 2 H+ + NMN in the cytosol. NAD diphosphatase (EC 3.6.1.9), encoded by ligA [WP_011967701_1] or nudC [WP_012059461_1].
- ATP + NAD+ -> ADP + H+ + NADP+ in the cytosol. NAD kinase (EC 2.7.1.23), encoded by KDJ94_RS09090 [WP_011969032_1].
- ATP + Deamino-NAD+ + Ammonium -> AMP + H+ + NAD+ + Diphosphate in the cytosol. NAD synthase (nh3) (EC 6.3.1.5), encoded by larE [WP_011967908_1] or KDJ94_RS05645 [WP_011968387_1].
- H2O + Nicotinamide -> Nicotinate + Ammonium in the cytosol. Nicotinamidase (EC 3.5.1.19), encoded by KDJ94_RS11010 [WP_012058304_1] or KDJ94_RS15055 [WP_012059054_1].
- O-Succinylbenzoyl-CoA -> CoA + 1,4-Dihydroxy-2-naphthoate in the cytosol. Naphthoate synthase (EC 4.1.3.36), no gene assigned.
- Chorismate -> 4-Hydroxybenzoate + Pyruvate in the cytosol. Chorismate pyruvate lyase (EC 4.1.3.40), no gene assigned.
- 2 [4Fe-4S] iron-sulfur cluster + 2 H+ + Hydrogen peroxide -> 2 [3Fe-4S] damaged iron-sulfur cluster + 2 Fe3+ + 2 H2O in the cytosol. Iron-sulfur cluster damage (peroxide, spontaneous), spontaneous (no gene).
- [3Fe-4S] damaged iron-sulfur cluster + Fe2+ -> [4Fe-4S] iron-sulfur cluster in the cytosol. Iron-sulfur cluster repair, encoded by ric [WP_012058253_1].
- H2O + Pyridoxamine 5'-phosphate -> Phosphate + Pyridoxamine in the cytosol. Hypothetical enyme (EC 3.1.3.74), encoded by KDJ94_RS13235 [WP_012058714_1].
- ATP + Pyridoxamine -> ADP + H+ + Pyridoxamine 5'-phosphate in the cytosol. Pyridoxamine kinase (EC 2.7.1.35), encoded by KDJ94_RS09765 [WP_011969164_1].
- H2O + Pyridoxine 5'-phosphate -> Phosphate + Pyridoxine in the cytosol. Pyridoxine 5-phosphate phosphatase (EC 3.1.3.74), encoded by KDJ94_RS13235 [WP_012058714_1] or KDJ94_RS23385 [WP_012060623_1].
- ATP + Pyridoxine -> ADP + H+ + Pyridoxine 5'-phosphate in the cytosol. Pyridoxine kinase (EC 2.7.1.35), encoded by KDJ94_RS09765 [WP_011969164_1].
- ATP + Pyridoxal -> ADP + H+ + Pyridoxal 5'-phosphate in the cytosol. Pyridoxal kinase (EC 2.7.1.35), encoded by KDJ94_RS09765 [WP_011969164_1].
- H2O + Pyridoxal 5'-phosphate -> Phosphate + Pyridoxal in the cytosol. Pyridoxal 5-phosphate phosphatase (EC 3.1.3.74), encoded by KDJ94_RS13235 [WP_012058714_1] or KDJ94_RS14685 [WP_012058986_1] or KDJ94_RS23385 [WP_012060623_1].

Genes: KDJ94_RS23385, thrC, acpS, mltG, KDJ94_RS21605, pabB, KDJ94_RS21615, ubiE, WP_012060287.1, thiC, ribD, panD, KDJ94_RS10565, KDJ94_RS19940, KDJ94_RS19910, mobB, hydE, bioB, KDJ94_RS06745, ispE, moaC, nirJ2, KDJ94_RS06555, KDJ94_RS11825, KDJ94_RS25930, KDJ94_RS09480, KDJ94_RS15835, menA, fsa, folP, KDJ94_RS09075, KDJ94_RS13455, recQ, arsA, KDJ94_RS14655, coaE, ilvC, KDJ94_RS06590, dxr, dxs, ric, KDJ94_RS01910, KDJ94_RS06455, namA, hemL, hemA, gltX, folE, queF, KDJ94_RS08215, KDJ94_RS17355, yjbM, thiM, hemC, KDJ94_RS09765, thiD, KDJ94_RS13235, nifS, nifU, KDJ94_RS09195, idi, ispG, ispF, ispD, panB, KDJ94_RS19955, ligA, nudC, KDJ94_RS09090, larE, KDJ94_RS05645, KDJ94_RS11010, KDJ94_RS15055, nadC, KDJ94_RS15680, serC, panC, KDJ94_RS11625, KDJ94_RS00620, udk, hemB, coaBC, coaD, KDJ94_RS14685, WP_011968136.1, KDJ94_RS08310, ribH, KDJ94_RS06550, KDJ94_RS05875, KDJ94_RS06850, thiS, KDJ94_RS08105, hydG, thiI, KDJ94_RS25745, KDJ94_RS03605, thiE, KDJ94_RS06385, KDJ94_RS06840, cobA